GCF_964248195.1 (pascalaldo/bigg_models_data): Murein Biosynthesis
Organism: an organism or community that the file does not name
10 reactions and 6 genes.
The model file names no subsystems; reactions are grouped by the subsystem or pathway that their identifiers have in BiGG, VMH, KEGG or MetaCyc, so a group may be only a fragment of its pathway.

reaction | equation | compartment | EC | gene rule | PMID
Murein D,D-carboxypeptidase (murein5p3p) (periplasm) | H2O + Two linked disacharide pentapeptide and tripeptide murein units (uncrosslinked, middle of chain) => D-Alanine + Two linked disacharide tetrapeptide and tripeptide murein units (uncrosslinked, middle of chain) | periplasm | 3.4.16.4 | CLOINNGCF_964248195_12765 | -
Murein polymerizing transglycosylase | 2 Undecaprenyl-diphospho-N-acetylmuramoyl-(N-acetylglucosamine)-L-ala-D-glu-meso-2,6-diaminopimeloyl-D-ala-D-ala [cytosol] => 2 H+ [cytosol] + Two linked disacharide pentapeptide murein units (uncrosslinked, middle of chain) [periplasm] + 2 Undecaprenyl diphosphate [cytosol] | several | - | CLOINNGCF_964248195_02570 or CLOINNGCF_964248195_05530 or CLOINNGCF_964248195_19430 or CLOINNGCF_964248195_19645 or CLOINNGCF_964248195_20110 or (CLOINNGCF_964248195_02570 and CLOINNGCF_964248195_19430) or (CLOINNGCF_964248195_05530 and CLOINNGCF_964248195_20110) or (CLOINNGCF_964248195_19430 and CLOINNGCF_964248195_20110) | -
Murein crosslinking transpeptidase 1A:(A2pm->D-ala) (periplasm) | Two linked disacharide pentapeptide murein units (uncrosslinked, middle of chain) => D-Alanine + Two disacharide linked murein units, pentapeptide crosslinked tetrapeptide (A2pm->D-ala) (middle of chain) | periplasm | - | CLOINNGCF_964248195_02570 or CLOINNGCF_964248195_20110 | -
Murein D,D-carboxypeptidase (murein5px4p) (periplasm) | H2O + Two disacharide linked murein units, pentapeptide crosslinked tetrapeptide (A2pm->D-ala) (middle of chain) => D-Alanine + Two disacharide linked murein units, tetrapeptide corsslinked tetrapeptide (A2pm->D-ala) (middle of chain) | periplasm | 3.4.16.4 | CLOINNGCF_964248195_12765 | -
Murein crosslinking transpeptidase 1B:(A2pm->A2pm) (periplasm) | Two linked disacharide pentapeptide murein units (uncrosslinked, middle of chain) => D-Alanyl-D-alanine + Two disacharide linked murein units, pentapeptide corsslinked tripeptide (A2pm->A2pm) (middle of chain) | periplasm | - | CLOINNGCF_964248195_02570 or CLOINNGCF_964248195_20110 | -
Murein D,D-carboxypeptidase (murein5p5p) (periplasm) | H2O + Two linked disacharide pentapeptide murein units (uncrosslinked, middle of chain) => D-Alanine + Two linked disacharide pentapeptide and tetrapeptide murein units (uncrosslinked, middle of chain) | periplasm | 3.4.16.4 | CLOINNGCF_964248195_12765 | -
Murein D,D-carboxypeptidase (murein5p4p) (periplasm) | H2O + Two linked disacharide pentapeptide and tetrapeptide murein units (uncrosslinked, middle of chain) => D-Alanine + Two linked disacharide tetrapeptide murein units (uncrosslinked, middle of chain) | periplasm | 3.4.16.4 | CLOINNGCF_964248195_12765 | -
Murein polymerizing transglycosylase 2 (three linked units) | Two linked disacharide pentapeptide murein units (uncrosslinked, middle of chain) [periplasm] + Undecaprenyl-diphospho-N-acetylmuramoyl-(N-acetylglucosamine)-L-ala-D-glu-meso-2,6-diaminopimeloyl-D-ala-D-ala [cytosol] => H+ [cytosol] + Three linked disacharide pentapeptide murein units (uncrosslinked, middle of chain) [periplasm] + Undecaprenyl diphosphate [cytosol] | several | - | CLOINNGCF_964248195_02570 or CLOINNGCF_964248195_05530 or CLOINNGCF_964248195_19430 or CLOINNGCF_964248195_20110 or (CLOINNGCF_964248195_02570 and CLOINNGCF_964248195_19430) or (CLOINNGCF_964248195_05530 and CLOINNGCF_964248195_20110) or (CLOINNGCF_964248195_19430 and CLOINNGCF_964248195_20110) | -
Murein crosslinking transpeptidase 1A:(A2pm->D-ala) (periplasm) | Three linked disacharide pentapeptide murein units (uncrosslinked, middle of chain) => 2 D-Alanine + Three disacharide linked murein units (pentapeptide crosslinked tetrapeptide (A2pm->D-ala) tetrapeptide corsslinked tetrapeptide (A2pm->D-ala)) (middle of chain) | periplasm | - | CLOINNGCF_964248195_02570 or CLOINNGCF_964248195_20110 | -
Murein D,D-carboxypeptidase (murein5px4px4p) (periplasm) | H2O + Three disacharide linked murein units (pentapeptide crosslinked tetrapeptide (A2pm->D-ala) tetrapeptide corsslinked tetrapeptide (A2pm->D-ala)) (middle of chain) => D-Alanine + Three disacharide linked murein units (tetrapeptide crosslinked tetrapeptide (A2pm->D-ala) & tetrapeptide corsslinked tetrapeptide (A2pm->D-ala)) (middle of chain) | periplasm | 3.4.16.4 | CLOINNGCF_964248195_12765 | -